# Sulfur Metabolism (Ethanesulfonate) (SMP0442371)

Organism: Bacteroides uniformis ATCC 8492
Category: Metabolite Pathway / Metabolic
Propagated by homology from SMP0000942

## Description
The sulfur metabolism pathway starts in three possible ways. The first is the uptake of sulfate through an active transport reaction via a sulfate transport system containing an ATP-binding protein which hydrolyses ATP. Sulfate is converted by the sulfate adenylyltransferase enzymatic complex to adenosine phosphosulfate through the addition of adenine from a molecule of ATP, along with one phosphate group. Adenosine phosphosulfate is further converted to phoaphoadenosine phosphosulfate through an ATP hydrolysis and dehydrogenation reaction by the adenylyl-sulfate kinase. Phoaphoadenosine phosphosulfate is finally dehydrogenated and converted to sulfite by phosphoadenosine phosphosulfate reductase. This reaction requires magnesium, and adenosine 3',5'-diphosphate is the bi-product. A thioredoxin is also oxidized. Sulfite can also be produced from the dehydrogenation of cyanide along with the conversion of thiosulfate to thiocyanate by the thiosulfate sulfurtransferase enzymatic complex. Sulfite next undergoes a series of reactions that lead to the production of pyruvic acid, which is a precursor for pathways such as gluconeogenesis. The first reaction in this series is the conversion of sulfite to hydrogen sulfide through hygrogenation and the deoxygenation of sulfite to form a water molecule. The reaction is catalyzed by the sulfite reductase [NADPH] flavoprotein alpha and beta components. Siroheme, 4Fe-4S, flavin mononucleotide, and FAD function as cofactors or prosthetic groups. Hydrogen sulfide next undergoes dehydrogenation in a reversible reaction to form L-Cysteine and acetic acid, via the cysteine synthase complex and the coenzyme pyridoxal 5'-phosphate. L-Cysteine is dehydrogenated and converted to 2-aminoacrylic acid (a bronsted acid) and hydrogen sulfide(which may be reused) by a larger enzymatic complex composed of cysteine synthase A/B, protein malY, cystathionine-β-lyase, and tryptophanase, along with the coenzyme pyridoxal 5'-phosphate. 2-aminoacrylic acid isomerizes to 2-iminopropanoate, which along with a water molecule and a hydrogen ion is lastly converted to pyruvic acid and ammonium in a spontaneous fashion. The second possible initial starting point for sulfur metabolism is the import of taurine(an alternate sulfur source) into the cytoplasm via the taurine ABC transporter complex. Taurine, oxoglutaric acid, and oxygen are converted to sulfite by the alpha-ketoglutarate-dependent taurine dioxygenase. Carbon dioxide, succinic acid, and aminoacetaldehyde are bi-products of this reaction. Sulfite next enters pyruvic acid synthesis as already described. The third variant of sulfur metabolism starts with the import of an alkyl sulfate, in this case 1-butanesulfonate, into the cytoplasm via an aliphatic sulfonate ABC transporter complex which hydrolyses ATP. 1-butanesulfonate is dehydrogenated and along with oxygen is converted to sulfite and betaine aldehyde by the FMNH2-dependent alkanesulfonate monooxygenase enzyme. Water and flavin mononucleotide(which is used in a subsequent reaction as a prosthetic group) are also produced. Sulfite is next converted to pyruvic acid by the process already described.